One subsystem of GCF_003149285.1 (pascalaldo/bigg_models_data), a genome-scale metabolic model of an organism or community that the file does not name: 12 reactions and 20 genes.
The model file names no subsystems; reactions are grouped by the subsystem or pathway that their identifiers have in BiGG, VMH, KEGG or MetaCyc, so a group may be only a fragment of its pathway.

- L-Arginine [extracellular space] + ATP [cytosol] + H2O [cytosol] -> ADP [cytosol] + L-Arginine [cytosol] + H+ [cytosol] + Phosphate [cytosol]. L-arginine transport via ABC system (EC 3.6.3.21), encoded by CLOINNGCF_003149285_01000 or CLOINNGCF_003149285_01005 or CLOINNGCF_003149285_11385 or (CLOINNGCF_003149285_10495 and CLOINNGCF_003149285_10500 and CLOINNGCF_003149285_10505).
- L-Asparagine [extracellular space] + ATP [cytosol] + H2O [cytosol] -> ADP [cytosol] + L-Asparagine [cytosol] + H+ [cytosol] + Phosphate [cytosol]. L-asparagine transport via ABC system, encoded by CLOINNGCF_003149285_01000 or CLOINNGCF_003149285_01005 or CLOINNGCF_003149285_11385.
- ATP [cytosol] + Glycine [extracellular space] + H2O [cytosol] -> ADP [cytosol] + Glycine [cytosol] + H+ [cytosol] + Phosphate [cytosol]. Glycine transport via ABC system, encoded by CLOINNGCF_003149285_01000 or CLOINNGCF_003149285_01005 or CLOINNGCF_003149285_11385.
- ATP [cytosol] + H2O [cytosol] + L-Lysine [extracellular space] -> ADP [cytosol] + H+ [cytosol] + L-Lysine [cytosol] + Phosphate [cytosol]. L-lysine transport via ABC system (EC 3.6.3.21), encoded by CLOINNGCF_003149285_01000 or CLOINNGCF_003149285_01005 or CLOINNGCF_003149285_11385.
- ATP [cytosol] + H2O [cytosol] + Sodium [extracellular space] -> ADP [cytosol] + H+ [cytosol] + Sodium [cytosol] + Phosphate [cytosol]. NAabc, encoded by CLOINNGCF_003149285_04020 or CLOINNGCF_003149285_10720.
- ATP [cytosol] + H2O [cytosol] + Nitrate [extracellular space] -> ADP [cytosol] + H+ [cytosol] + Nitrate [cytosol] + Phosphate [cytosol]. NO3abc, encoded by CLOINNGCF_003149285_10350 or CLOINNGCF_003149285_21845 or (CLOINNGCF_003149285_17025 and CLOINNGCF_003149285_17030 and CLOINNGCF_003149285_17035).
- ATP [cytosol] + H2O [cytosol] + L-Phenylalanine [extracellular space] -> ADP [cytosol] + H+ [cytosol] + L-Phenylalanine [cytosol] + Phosphate [cytosol]. PHEabc, encoded by CLOINNGCF_003149285_01000 or CLOINNGCF_003149285_01005 or CLOINNGCF_003149285_11385.
- ATP [cytosol] + H2O [cytosol] + Phosphonate [extracellular space] -> ADP [cytosol] + H+ [cytosol] + Phosphate [cytosol] + Phosphonate [cytosol]. PPATabc, encoded by CLOINNGCF_003149285_13580 or CLOINNGCF_003149285_13595.
- ATP [cytosol] + H2O [cytosol] + L-Serine [extracellular space] -> ADP [cytosol] + H+ [cytosol] + Phosphate [cytosol] + L-Serine [cytosol]. L-serine transport via ABC system, encoded by CLOINNGCF_003149285_01000 or CLOINNGCF_003149285_01005 or CLOINNGCF_003149285_11385.
- ATP [cytosol] + H2O [cytosol] + L-Threonine [extracellular space] -> ADP [cytosol] + H+ [cytosol] + Phosphate [cytosol] + L-Threonine [cytosol]. L-threonine transport via ABC system, encoded by CLOINNGCF_003149285_01000 or CLOINNGCF_003149285_01005 or CLOINNGCF_003149285_11385 or (CLOINNGCF_003149285_14320 and CLOINNGCF_003149285_14325 and CLOINNGCF_003149285_14330 and CLOINNGCF_003149285_14335 and CLOINNGCF_003149285_14340).
- ATP [cytosol] + H2O [cytosol] + L-Tryptophan [extracellular space] -> ADP [cytosol] + H+ [cytosol] + Phosphate [cytosol] + L-Tryptophan [cytosol]. TRPabc, encoded by CLOINNGCF_003149285_01000 or CLOINNGCF_003149285_01005 or CLOINNGCF_003149285_11385.
- ATP [cytosol] + H2O [cytosol] + L-Tyrosine [extracellular space] -> ADP [cytosol] + H+ [cytosol] + Phosphate [cytosol] + L-Tyrosine [cytosol]. TYRabc, encoded by CLOINNGCF_003149285_01000 or CLOINNGCF_003149285_01005 or CLOINNGCF_003149285_11385.

Subsystem: ATP-driven transport